Path2Models BMID000000141036: Terpenoid backbone biosynthesis
Organism: Nocardia cyriacigeorgica (strain GUH-2)
18 reactions and 22 genes.
The model assigns no subsystems; reactions are grouped by the KEGG pathway of their KEGG reaction, so a group may be only a fragment of its pathway. Arrows are two-way because the pipeline did not curate directions.

reaction | equation | compartment | EC | gene rule | PMID
MNXR341_i: Acetyl-CoA:acetyl-CoA C-acetyltransferase | CoA + acetoacetyl-CoA(4-) <=> 2 acetyl-CoA(4-) | intracellular | 2.3.1.16, 2.3.1.9 | NOCYR_0265 or NOCYR_0518 or NOCYR_0530 or NOCYR_0534 or NOCYR_1155 or NOCYR_2040 or NOCYR_2319 or NOCYR_2472 or NOCYR_4627 or NOCYR_5323 | -
MNXR1819_i: 1-Deoxy-D-xylulose-5-phosphate pyruvate-lyase (carboxylating) | H(+) + pyruvate + D-glyceraldehyde 3-phosphate <=> CO(2) + 1-deoxy-D-xylulose 5-phosphate(2-) | intracellular | 2.2.1.7 | NOCYR_3638 | -
MNXR1818_i: 1-Deoxy-D-xylulose-5-phosphate isomeroreductase | H(+) + NADPH + 1-deoxy-D-xylulose 5-phosphate(2-) <=> 2-C-methyl-D-erythritol 4-phosphate(2-) + NADP(+) | intracellular | 1.1.1.267 | NOCYR_3839 | -
MNXR3483_i: CTP: 2-C-Methyl-D-erythritol 4-phosphate cytidylyltransferase | H(+) + diphosphate(3-) + 4-CDP-2-C-methyl-D-erythritol(2-) <=> H(+) + 2-C-methyl-D-erythritol 4-phosphate(2-) + CTP(3-) | intracellular | 2.7.7.60 | NOCYR_0444 | -
MNXR57608_i: dimethyallyl diphosphate:NADP+ oxidoreductase | Dimethylallyl diphosphate + H2O + NADP(+) <=> H(+) + NADPH + 1-hydroxy-2-methyl-2-(E)-butenyl 4-diphosphate | intracellular | 1.17.1.2 | NOCYR_4557 | -
MNXR57061_i: (E)-4-hydroxy-3-methylbut-2-en-1-yl-diphosphate:oxidized ferredoxin oxidoreductase (hydrating) | H(+) + 2-C-methyl-D-erythritol 2,4-cyclic diphosphate(2-) + 2 reduced ferredoxin <=> 2 oxidized ferredoxin + H2O + 1-hydroxy-2-methyl-2-(E)-butenyl 4-diphosphate | intracellular | 1.17.7.1 | NOCYR_3837 | -
MNXR55241_i: R08210 | Dimethylallyl diphosphate + H2O + NAD(+) <=> H(+) + NADH(2-) + 1-hydroxy-2-methyl-2-(E)-butenyl 4-diphosphate | intracellular | 1.17.1.2 | NOCYR_4557 | -
MNXR57060_i: isopentenyl-diphosphate:NAD(P)+ oxidoreductase | H2O + NADP(+) + Isopentenyl diphosphate <=> H(+) + NADPH + 1-hydroxy-2-methyl-2-(E)-butenyl 4-diphosphate | intracellular | 1.17.1.2 | NOCYR_4557 | -
MNXR55660_i: isopentenyl-diphosphate:NAD+ oxidoreductase | H2O + NAD(+) + Isopentenyl diphosphate <=> H(+) + NADH(2-) + 1-hydroxy-2-methyl-2-(E)-butenyl 4-diphosphate | intracellular | 1.17.1.2 | NOCYR_4557 | -
MNXR1102_i: ATP:4-(Cytidine 5'-diphospho)-2-C-methyl-D-erythritol 2-phosphotransferase | H(+) + 4-CDP-2-C-methyl-D-erythritol 2-phosphate + ADP <=> 4-CDP-2-C-methyl-D-erythritol(2-) + ATP | intracellular | 2.7.1.148 | NOCYR_4685 | -
MNXR3474_i: 2-Phospho-4-(cytidine 5'-diphospho)-2-C-methyl-D-erythritol CMP-lyase (cyclizing) | 4-CDP-2-C-methyl-D-erythritol 2-phosphate <=> 2-C-methyl-D-erythritol 2,4-cyclic diphosphate(2-) + CMP | intracellular | 4.6.1.12 | NOCYR_0445 | -
MNXR55657_i: Isopentenyl-diphosphate delta3-delta2-isomerase | Dimethylallyl diphosphate <=> Isopentenyl diphosphate | intracellular | 5.3.3.2 | NOCYR_2165 | -
MNXR55238_i: GPPSYN-RXN | Dimethylallyl diphosphate + Isopentenyl diphosphate <=> Geranyl diphosphate + diphosphate(3-) | intracellular | 2.5.1.1, 2.5.1.10, 2.5.1.29 | NOCYR_1854 | -
MNXR57259_i: Z-farnesyl diphosphate synthase | 3 H(+) + Geranyl diphosphate + Isopentenyl diphosphate <=> diphosphate(3-) + (2Z,6E)-Farnesyl diphosphate | intracellular | 2.5.1.68 | NOCYR_4592 | -
MNXR55607_i: Geranyl-diphosphate:isopentenyl-diphosphate geranyltrans-transferase | Geranyl diphosphate + Isopentenyl diphosphate <=> diphosphate(3-) + Farnesyl diphosphate | intracellular | 2.5.1.1, 2.5.1.10, 2.5.1.29 | NOCYR_1854 | -
MNXR55990_i: (2E,6E)-farnesyl-diphosphate:isopentenyl-diphosphate cistransferase (adding 8 isopentenyl units) | Farnesyl diphosphate + 8 Isopentenyl diphosphate <=> 8 diphosphate(3-) + Undecaprenyl diphosphate | intracellular | 2.5.1.31 | NOCYR_1511 | -
MNXR55435_i: trans,trans-Farnesyl-diphosphate:isopentenyl-diphosphate farnesyltranstransferase | Farnesyl diphosphate + Isopentenyl diphosphate <=> diphosphate(3-) + Geranylgeranyl diphosphate | intracellular | 2.5.1.29 | NOCYR_1854 | -
MNXR57009_i: (2E,6E)-farnesyl-diphosphate:isopentenyl-diphosphate farnesyltranstransferase (adding 4 isopentenyl units) | Farnesyl diphosphate + 4 Isopentenyl diphosphate <=> 4 diphosphate(3-) + all-trans-Heptaprenyl diphosphate | intracellular | 2.5.1.30 | NOCYR_4912 | -